32019.101 (emmamglass/Bacterial_Pathogens_GENRE_Database): Nicotinate and nicotinamide metabolism
Organism: Campylobacter fetus subsp. fetus
14 reactions and 14 genes.
The model file names no subsystems; reactions are grouped by the subsystem or pathway that their identifiers have in BiGG, VMH, KEGG or MetaCyc, so a group may be only a fragment of its pathway.
Identifiers like cfv:CFVI03293_0723 are KEGG genes, often of other species, which seem to stand in for this genome's matching genes.

1. Quinolinate Synthase, EC 2.5.1.72
   Glycerone-phosphate + Iminoaspartate -> Quinolinate + 2 H2O + Phosphate + H+  (cytosol)
   Genes: cfv:CFVI03293_0723 or saga:M5M_19155

2. Rxnbwi-19.X, EC 2.7.1.23
   ATP + NAD <-> NADP + ADP + H+  (cytosol)
   Genes: cff:CFF8240_1195

3. NAD diphosphatase, EC 3.6.1.22, 3.6.1.9
   H2O + NAD -> AMP + 2 H+ + Nicotinamide ribonucleotide  (cytosol)
   Genes: nah:F5544_28270

4. Nicotinamide-D-ribonucleotide amidohydrolase, EC 3.5.1.42
   H2O + Nicotinamide ribonucleotide <-> NH3 + Nicotinate ribonucleotide  (cytosol)
   Genes: cff:CFF8240_0608

5. Nicotinate Phosphoribosyltransferase, EC 2.4.2.11
   PPi + Nicotinate ribonucleotide <-> PRPP + Niacin  (cytosol)
   Genes: aaxa:NCTC10138_01451

6. Nicotinamide-D-Ribonucleotide:Diphosphate Phospho-Alpha-D-Ribosyltransferase, EC 2.4.2.12
   Nicotinamide + PRPP -> Nicotinamide ribonucleotide + PPi  (cytosol)
   Genes: cff:CFF8240_0022

7. Atp:Nicotinamide-Nucleotide Adenylyltransferase, Nucleus, EC 2.7.7.1, 2.7.7.18
   ATP + Nicotinamide ribonucleotide <-> NAD + PPi  (cytosol)
   Genes: chyo:CHH_0329 or cff:CFF8240_1430

8. Nicotinamide ribonucleotide phosphohydrolase, EC 3.1.3.5
   H2O + Nicotinamide ribonucleotide <-> N-Ribosylnicotinamide + Phosphate  (cytosol)
   Genes: cff:CFF8240_0325 or cff:CFF8240_1753 or mdv:C5Q96_06450

9. Nicotinamide D-Ribonucleotide Phosphoribohydrolase, EC 3.2.2.14
   H2O + Nicotinamide ribonucleotide <-> H+ + Nicotinamide + alpha-D-Ribose 5-phosphate  (cytosol)

10. Deamino-NAD+ nucleotidohydrolase, EC 3.6.1.22, 3.6.1.9
   Deamido-NAD + H2O <-> AMP + 2 H+ + Nicotinate ribonucleotide  (cytosol)
   Genes: nah:F5544_28270

11. Atp:Nicotinamide-Nucleotide Adenylyltransferase, Nucleus, EC 2.7.7.1, 2.7.7.18
   ATP + Nicotinate ribonucleotide -> PPi + Deamido-NAD  (cytosol)
   Genes: chyo:CHH_0329 or cff:CFF8240_1430

12. Nad(+) Synthetase, EC 6.3.1.5, 6.3.5.1
   ATP + NH3 + Deamido-NAD -> NAD + PPi + AMP + 2 H+  (cytosol)
   Genes: cff:CFF8240_1078

13. Nad(+) Synthase (Glutamine-Hydrolysing), EC 6.3.5.1
   H2O + ATP + L-Glutamine + Deamido-NAD -> NAD + PPi + AMP + L-Glutamate + 2 H+  (cytosol)
   Genes: hme:HFX_6167

14. Nicotinate D-ribonucleotide phosphohydrolase, EC 3.1.3.5
   H2O + Nicotinate ribonucleotide -> Nicotinate D-ribonucleoside + Phosphate  (cytosol)
   Genes: cff:CFF8240_0325 or cff:CFF8240_1753 or mdv:C5Q96_06450